SRR9275499.asm1 (Gibbons-Lab/2021_microbiome_course_data): Tryptophan metabolism
Organism: an organism or community that the file does not name
3 reactions and 5 genes.
The model file names no subsystems; reactions are grouped by the subsystem or pathway that their identifiers have in BiGG, VMH, KEGG or MetaCyc, so a group may be only a fragment of its pathway.

1. Aldehyde dehydrogenase (indole-3-acetaldehyde, NAD) (ALDD20x), EC 1.2.1.3
   H2O + Indole 3 acetaldehyde + NAD+ -> 2 H+ + Indole 3 acetate + NADH  (cytosol)
   Genes: k141_97_149
   Rhea 30867, 30868; KEGG R02678; MetaNetX MNXR95744

2. ODH2E
   2 Oxoadipate + CoA + NAD+ -> CO2 + Glutaryl-CoA mitochondria + NADH  (cytosol)

3. Tryptophan transaminase (TRPTA), EC 2.6.1.27
   2-Oxoglutarate + L-Tryptophan <-> L-Glutamate + Indolepyruvate  (cytosol)
   Genes: k141_67_17 or k141_85_21 or k141_97_168 or k141_98_204
   Rhea 14093, 14094; KEGG R00684; MetaNetX MNXR104947

Genes: k141_97_149, k141_67_17, k141_85_21, k141_97_168, k141_98_204